Alanine and Aspartate Metabolism in an organism or community that the file does not name
Subsystem of ModelinRefCondition_suc6p (SystemsBioinformatics/cbmpy), a genome-scale metabolic model of an organism or community that the file does not name. It holds 6 reactions.
The model file names no subsystems; reactions are grouped by the subsystem or pathway that their identifiers have in BiGG, VMH, KEGG or MetaCyc, so a group may be only a fragment of its pathway.

1. alanine racemase, EC 5.1.1.1
   L-Alanine ⇌ D-Alanine  (cytosol)

2. aspartate-semialdehyde dehydrogenase, irreversible
   H+ + NADPH + 4-Phospho-L-aspartate → NADP+ + Phosphate + L-Aspartate 4-semialdehyde  (cytosol)

3. L-asparaginase, EC 3.5.1.1, 3.5.1.38, 3.5.5.4
   H2O + L-Asparagine → L-Aspartate + Ammonium  (cytosol)

4. aspartate transaminase, EC 2.6.1.1
   2-Oxoglutarate + L-Aspartate ⇌ L-Glutamate + Oxaloacetate  (cytosol)

5. L-aspartate oxidase, EC 1.4.3.16, 1.4.3.2
   L-Aspartate + H2O + O2 → Ammonium + Oxaloacetate + Hydrogen peroxide  (cytosol)

6. asparagine synthase (glutamine-hydrolysing), EC 6.3.5.4
   ATP + H2O + L-Glutamine + L-Aspartate → H+ + Diphosphate + L-Glutamate + AMP + L-Asparagine  (cytosol)